AGORA2 Streptococcus agalactiae STIR CD 21: Methionine and cysteine metabolism
Organism: Streptococcus agalactiae STIR CD 21
23 reactions and 28 genes.

- Acetyl-CoA + L-homoserine <=> O-Acetyl-L-homoserine + CoA in the cytosol. homoserine O-trans-acetylase (EC 2.3.1.31), no gene assigned. MetaNetX MNXR3046.
- O-Acetyl-L-homoserine + Reduced thioredoxin + thiosulfate(2-) <=> Acetate + H+ + L-homocysteine + Sulfite + Oxidized thioredoxin in the cytosol. O-Acetyl-L-homoserine acetate-lyase (EC 2.5.1.49), no gene assigned. MetaNetX MNXR93985.
- O-Acetyl-L-serine + Reduced thioredoxin + thiosulfate(2-) <=> Acetate + L-cysteine + H+ + Sulfite + Oxidized thioredoxin in the cytosol. cysteine synthase (Thiosulfate) (EC 2.5.1.47), encoded by SAG0125_RS116935. MetaNetX MNXR82091.
- L-cysteine + H2O => Hydrogen sulfide + Ammonium + Pyruvate in the cytosol. Cysteine Desulfhydrase (EC 4.4.1.1), encoded by WP_000568316.1 or SAG0125_RS112185. MetaNetX MNXR82085.
- O-Acetyl-L-serine + Hydrogen sulfide => Acetate + L-cysteine + H+ in the cytosol. cysteine synthase (EC 2.5.1.47), encoded by 1154849.3.992_5.peg. MetaNetX MNXR30965.
- 3-Sulfolactate <=> H+ + Pyruvate + Sulfite in the cytosol. 3-sulfolactate bisulfite-lyase, encoded by gloA or SAG0125_RS117140.
- 3-mercaptopyruvate + Sulfite => Pyruvate + thiosulfate(2-) in the cytosol. 3-Mercaptopyruvate:Cyanide Sulfurtransferase (EC 2.8.1.2), encoded by SAG0125_RS120795. Rhea 21743; KEGG R03105.
- L-Methionine Sulfoxide + Reduced thioredoxin <=> H2O + L-methionine + Oxidized thioredoxin in the cytosol. L-methionine-S-oxide reductase, reversible (EC 1.8.4.13, 1.8.4.14), encoded by SAG0125_RS117015. MetaNetX MNXR83306.
- ATP + H2O + L-methionine => S-Adenosyl-L-methionine + phosphate + Diphosphate in the cytosol. Methionine Adenosyltransferase (EC 2.5.1.6), encoded by SAG0125_RS112415 or SAG0125_RS118730. Rhea 21083; KEGG R00177; MetaNetX MNXR101407.
- 5 Methyltetrahydropteroyltri L glutamate + S-Adenosyl-L-homocysteine + H+ <=> S-Adenosyl-L-methionine + Tetrahydropteroyltri L glutamate in the cytosol. Methyltransferase (EC 2.1.1.-), encoded by SAG0125_RS120030 or WP_000241559.1. MetaNetX MNXR29256.
- 3 S-Adenosyl-L-methionine <=> 3 5-Methylthioadenosine + 4 H+ + Nicotianamine in the cytosol. S-adenosyl-L-methionine:S-adenosyl-L-methionine 3-amino-3-carboxypropyltransferase, encoded by SAG0125_RS116935.
- S-Adenosyl-L-methionine + L-homocysteine => S-Adenosyl-L-homocysteine + H+ + L-methionine in the cytosol. homocysteine S-methyltransferase (EC 2.1.1.10), encoded by 1154849.3.2003.peg. MetaNetX MNXR2929.
- S-Adenosyl-L-homocysteine + H2O <=> Adenosine + L-homocysteine in the cytosol. Adenosylhomocysteinase (EC 3.3.1.1), encoded by WP_000128173.1 or SAG0125_RS120300 or WP_000158740.1. MetaNetX MNXR578.
- L-homocysteine + L-serine => L-cystathionine + H2O in the cytosol. Cystathionine Beta-Synthase (EC 4.2.1.22), encoded by 1154849.3.992_5.peg. Rhea 10115; KEGG R01290; MetaNetX MNXR97019.
- L-homocysteine + S-Methyl-L-methionine => H+ + 2 L-methionine in the cytosol. Homocysteine Methyltransferase (EC 2.1.1.10), encoded by SAG0125_RS112035 or WP_000532326.1. MetaNetX MNXR2930.
- 5-Methyltetrahydrofolate + L-homocysteine <=> H+ + L-methionine + 5,6,7,8-Tetrahydrofolate in the cytosol. 5-MethyltetrahydrofolateL-homocysteine S-methyltransferase (EC 2.1.1.13), no gene assigned. MetaNetX MNXR3495.
- 5 Methyltetrahydropteroyltri L glutamate + L-homocysteine => L-methionine + Tetrahydropteroyltri L glutamate in the cytosol. 5 methyltetrahydropteroyltriglutamate homocysteine S methyltransferase (EC 2.1.1.14), encoded by 1154849.3.332_18.peg. MetaNetX MNXR7613.
- S-Adenosyl-L-homocysteine + H2O <=> Adenine + S-Ribosyl-L-homocysteine in the cytosol. S-adenosylhomocysteine nucleosidase reversible (EC 3.2.2.9), encoded by SAG0125_RS120965 and SAG0125_RS120965. MetaNetX MNXR579.
- S-Ribosyl-L-homocysteine => 4,5-dihydroxy-2,3-pentanedione + L-homocysteine in the cytosol. S-ribosylhomocysteine cleavage enzyme (EC 4.4.1.21), encoded by WP_000159885.1 or SAG0125_RS116795. MetaNetX MNXR4623.
- 3-Mercaptolactate + NAD+ <=> H+ + 3-mercaptopyruvate + NADH in the cytosol. 3-Mercaptolactate:NAD+ Oxidoreductase (EC 1.1.1.27), encoded by SAG0125_RS112960 or WP_000197055.1 or SAG0125_RS117875 or QOR44_RS04470. MetaNetX MNXR69411.
- hydrogen cyanide + 3-mercaptopyruvate => H+ + Pyruvate + thiocyanate in the cytosol. 3-Mercaptopyruvate Sulfurtransferase (EC 2.8.1.2), encoded by SAG0125_RS120795. KEGG R03106; MetaNetX MNXR101422.
- Acetyl-CoA + L-serine => O-Acetyl-L-serine + CoA in the cytosol. Serine acetyltransferase (EC 2.3.1.30), encoded by 1154849.3.1685_1.peg. MetaNetX MNXR4808.
- L-serine => Ammonium + Pyruvate in the cytosol. L-Serine Ammonia-Lyase Ec:4.3.1.17, encoded by unknown gene and SAG0125_RS115830. MetaNetX MNXR84190.

Genes: SAG0125_RS120030, WP_000241559.1, WP_000128173.1, SAG0125_RS120300, WP_000158740.1, SAG0125_RS120965, SAG0125_RS116935, WP_000568316.1, SAG0125_RS112185, 1154849.3.992_5.peg, 1154849.3.2003.peg, SAG0125_RS112035, WP_000532326.1, SAG0125_RS120795, SAG0125_RS112960, WP_000197055.1, SAG0125_RS117875, QOR44_RS04470, SAG0125_RS112415, SAG0125_RS118730, SAG0125_RS117015, 1154849.3.332_18.peg, WP_000159885.1, SAG0125_RS116795, 1154849.3.1685_1.peg, gloA, SAG0125_RS117140, SAG0125_RS115830